Empty model structure (qLSLab/integrate): genome-scale metabolic model of Homo sapiens
File ENGRO2_MCF7_20210330162651.xml in the GitHub repository qLSLab/integrate.

The model has 496 reactions, 422 metabolites and 472 genes. Metabolites by compartment: cytosol 259, mitochondrium 90, extracellular 73.
The model file names no subsystems; reactions are grouped by the subsystem or pathway that their identifiers have in BiGG, VMH, KEGG or MetaCyc, so a group may be only a fragment of its pathway.

Subsystems (reactions, genes):
- Exchange and demand reactions: 67, 0
- Reactions with no subsystem: 53, 39
- Transport, extracellular: 44, 74
- Transport, Mitochondrial: 35, 19
- Transport: 25, 72
- Valine, leucine, and isoleucine metabolism: 22, 26
- Cholesterol metabolism: 22, 12
- Glycolysis / Gluconeogenesis: 17, 43
- Purine and Pyrimidine Biosynthesis: 17, 11
- Nucleotide Salvage Pathway: 17, 17
- Arginine and proline metabolism: 17, 19
- Citric Acid Cycle: 14, 22
- Folate Metabolism: 13, 9
- Tryptophan metabolism: 13, 9
- Cofactor and Prosthetic Group Biosynthesis: 10, 11
- Lysine metabolism: 9, 10
- Pentose phosphate pathway: 8, 11
- Glutamate metabolism: 8, 8
- Urea cycle/amino group metabolism: 6, 8
- Alanine and Aspartate Metabolism: 6, 8
- Cysteine Metabolism: 6, 3
- Histidine metabolism: 5, 11
- Methionine Metabolism: 5, 12
- Glycine and Serine Metabolism: 5, 6
- Oxidative Phosphorylation: 4, 49
- Glutathione metabolism: 4, 7
- Sterol Biosynthesis: 4, 4
- Tyrosine metabolism: 4, 4
- Pyruvate metabolism: 3, 3
- UREA CYCLE: 3, 3
- Sterol Metabolism: 3, 4
- Anaplerotic Reactions: 2, 3
- Butanoate metabolism: 2, 11
- Glycine, serine and threonine metabolism: 2, 1
- Membrane Lipid Metabolism: 2, 3
- beta-Alanine metabolism: 2, 7
- ROS Detoxification: 1, 1
- NAD Metabolism: 1, 1
- Transport, mitochondria: 1, 0
- IMP Biosynthesis: 1, 1
- Pyrimidine Biosynthesis: 1, 1
- Nucleotide Metabolism: 1, 2
- Alternate Carbon Metabolism: 1, 0
- Methionine and cysteine metabolism: 1, 0
- Fatty acid oxidation: 1, 2
- Biomass and maintenance functions: 1, 0
- Taurine and hypotaurine metabolism: 1, 1
- Secondary transporters: 1, 0
- Tyr, Phe, Trp Biosynthesis: 1, 0
- Tyrosine, Tryptophan, and Phenylalanine Metabolism: 1, 2
- Propanoate metabolism: 1, 1
- Glycerophospholipid metabolism: 1, 1
- Glycerolipid metabolism: 1, 0

Biomass reaction Biomass: 0.505626 alaninec + 0.35926 argininec + 0.279425 asparaginec + 0.352607 aspartatec + 0.325996 glutaminec + 0.385872 glutamatec + 0.538891 glycinec + 0.412484 prolinec + 0.392525 serinec + 0.153018 methioninec + 0.31269 threoninec + 0.013306 tryptophanc + 0.126406 histidinec + 0.592114 lysinec + 0.352607 valinec + 0.545544 leucinec + 0.286078 isoleucinec + 0.259466 phenylalaninec + 0.159671 tyrosinec + 0.046571 cysteinec + 0.013183 dATPc + 0.009442 dCTPc + 0.009898 dGTPc + 0.013091 dTTPc + 0.039036 CTPc + 0.036117 GTPc + 0.053446 UTPc + 20.7045 ATPc + 20.6508 H2Oc + 0.275194 glucose6phosphatec + 0.020401 cholesterolc + 0.271039 palmitatec => biomassc + 20.6508 ADPc + 20.6508 Pic + 20.6508 Hc